# Sulfur metabolism - Zobellella sp. An-6
KEGG pathway zon00920
Organism: Zobellella sp. An-6 (Prokaryotes > Bacteria > other Gammaproteobacteria > Aeromonadales)
Genes are placed on KEGG's reference pathway by orthology. The organism may not use every step.
Only part of this genome's gene assignments is listed here.
Class: Metabolism > Energy metabolism

Sulfur is an essential element for life and the metabolism of organic sulfur compounds plays an important role in the global sulfur cycle. Sulfur occurs in various oxidation states ranging from +6 in sulfate to -2 in sulfide (H2S). Sulfate reduction can occur in both an energy consuming assimilatory pathway and an energy producing dissimilatory pathway. The assimilatory pathway, which is found in a wide range of organisms, produces reduced sulfur compounds for the biosynthesis of S-containing amino acids and does not lead to direct excretion of sulfide. In the dissimilatory pathway, which is restricted to obligatory anaerobic bacterial and archaeal lineages, sulfate (or sulfur) is the terminal electron acceptor of the respiratory chain producing large quantities of inorganic sulfide. Both pathways start from the activation of sulfate by reaction with ATP to form adenylyl sulfate (APS). In the assimilatory pathway APS is converted to 3'-phosphoadenylyl sulfate (PAPS) and then reduced to sulfite, and sulfite is further reduced to sulfide by the assimilatory sulfite reductase. In the dissimilatory pathway APS is directly reduced to sulfite, and sulfite is further reduced to sulfide by the dissimilatory sulfite reductase. The capacity for oxidation of sulfur is quite widespread among bacteria and archaea, comprising phototrophs and chemolithoautotrophs. The SOX (sulfur-oxidation) system is a well-known sulfur oxidation pathway and is found in both photosynthetic and non-photosynthetic sulfur-oxidizing bacteria. Green sulfur bacteria and purple sulfur bacteria carry out anoxygenic photosynthesis with reduced sulfur compounds such as sulfide and elemental sulfur, as well as thiosulfate (in some species with the SOX system), as the electron donor for photoautotrophic growth. In some chemolithoautotrophic sulfur oxidizers (such as Thiobacillus denitrificans), it has been suggested that dissimilatory sulfur reduction enzymes operate in the reverse direction, forming a sulfur oxidation pathway from sulfite to APS and then to sulfate.

Reactions
  Sulfate <=> Adenylyl sulfate. ATP + Sulfate <=> Diphosphate + Adenylyl sulfate (R00529, EC 2.7.7.4). Catalysed by sulfate adenylyltransferase subunit 2: cysD (ACT7DK_08685).
  Sulfite <=> Hydrogen sulfide. Hydrogen sulfide + 3 NADP+ + 3 H2O <=> Sulfite + 3 NADPH + 3 H+ (R00858, EC 1.8.1.2). Catalysed by sulfite reductase (NADPH) hemoprotein beta-component: cysI (ACT7DK_17940).
